EMBL GEMs Rickettsia tamurae: Murein Biosynthesis
Organism: Rickettsia tamurae
11 reactions and 4 genes.
The model file names no subsystems; reactions are grouped by the subsystem or pathway that their identifiers have in BiGG, VMH, KEGG or MetaCyc, so a group may be only a fragment of its pathway.

reaction | equation | compartment | EC | gene rule | PMID
MDDCP5pp: Murein D,D-carboxypeptidase (murein5p3p) (periplasm) | H2O + Two linked disacharide pentapeptide and tripeptide murein units (uncrosslinked, middle of chain) => D-Alanine + Two linked disacharide tetrapeptide and tripeptide murein units (uncrosslinked, middle of chain) | periplasm | 3.4.16.4 | WP_032139629.1 | -
MPTG: Murein polymerizing transglycosylase | 2 Undecaprenyl-diphospho-N-acetylmuramoyl-(N-acetylglucosamine)-L-ala-D-glu-meso-2,6-diaminopimeloyl-D-ala-D-ala [cytosol] => 2 H+ [cytosol] + 2 Undecaprenyl diphosphate [cytosol] + Two linked disacharide pentapeptide murein units (uncrosslinked, middle of chain) [periplasm] | several | - | WP_032138778.1 or WP_032139101.1 | -
MCTP1App: Murein crosslinking transpeptidase 1A:(A2pm->D-ala) (periplasm) | Two linked disacharide pentapeptide murein units (uncrosslinked, middle of chain) => D-Alanine + Two disacharide linked murein units, pentapeptide crosslinked tetrapeptide (A2pm->D-ala) (middle of chain) | periplasm | - | WP_032138776.1 or WP_032138778.1 | -
MDDCP1pp: Murein D,D-carboxypeptidase (murein5px4p) (periplasm) | H2O + Two disacharide linked murein units, pentapeptide crosslinked tetrapeptide (A2pm->D-ala) (middle of chain) => D-Alanine + Two disacharide linked murein units, tetrapeptide corsslinked tetrapeptide (A2pm->D-ala) (middle of chain) | periplasm | 3.4.16.4 | WP_032139629.1 | -
MCTP1Bpp: Murein crosslinking transpeptidase 1B:(A2pm->A2pm) (periplasm) | Two linked disacharide pentapeptide murein units (uncrosslinked, middle of chain) => D-Alanyl-D-alanine + Two disacharide linked murein units, pentapeptide corsslinked tripeptide (A2pm->A2pm) (middle of chain) | periplasm | - | WP_032138776.1 | -
MLDCP3App: Murein L,D-carboxypeptidase (murein5px3p) (periplasm) | H2O + Two disacharide linked murein units, pentapeptide corsslinked tripeptide (A2pm->A2pm) (middle of chain) => D-Alanyl-D-alanine + Two disacharide linked murein units, tripeptide crosslinked tripeptide (A2pm->A2pm) (middle of chain) | periplasm | 3.4.17.13 | - | -
MDDCP3pp: Murein D,D-carboxypeptidase (murein5p5p) (periplasm) | H2O + Two linked disacharide pentapeptide murein units (uncrosslinked, middle of chain) => D-Alanine + Two linked disacharide pentapeptide and tetrapeptide murein units (uncrosslinked, middle of chain) | periplasm | 3.4.16.4 | WP_032139629.1 | -
MDDCP4pp: Murein D,D-carboxypeptidase (murein5p4p) (periplasm) | H2O + Two linked disacharide pentapeptide and tetrapeptide murein units (uncrosslinked, middle of chain) => D-Alanine + Two linked disacharide tetrapeptide murein units (uncrosslinked, middle of chain) | periplasm | 3.4.16.4 | WP_032139629.1 | -
MPTG2: Murein polymerizing transglycosylase 2 (three linked units) | Undecaprenyl-diphospho-N-acetylmuramoyl-(N-acetylglucosamine)-L-ala-D-glu-meso-2,6-diaminopimeloyl-D-ala-D-ala [cytosol] + Two linked disacharide pentapeptide murein units (uncrosslinked, middle of chain) [periplasm] => H+ [cytosol] + Undecaprenyl diphosphate [cytosol] + Three linked disacharide pentapeptide murein units (uncrosslinked, middle of chain) [periplasm] | several | - | - | -
MCTP2App: Murein crosslinking transpeptidase 1A:(A2pm->D-ala) (periplasm) | Three linked disacharide pentapeptide murein units (uncrosslinked, middle of chain) => 2 D-Alanine + Three disacharide linked murein units (pentapeptide crosslinked tetrapeptide (A2pm->D-ala) tetrapeptide corsslinked tetrapeptide (A2pm->D-ala)) (middle of chain) | periplasm | - | WP_032138776.1 or WP_032138778.1 | -
MDDCP2pp: Murein D,D-carboxypeptidase (murein5px4px4p) (periplasm) | H2O + Three disacharide linked murein units (pentapeptide crosslinked tetrapeptide (A2pm->D-ala) tetrapeptide corsslinked tetrapeptide (A2pm->D-ala)) (middle of chain) => D-Alanine + Three disacharide linked murein units (tetrapeptide crosslinked tetrapeptide (A2pm->D-ala) & tetrapeptide corsslinked tetrapeptide (A2pm->D-ala)) (middle of chain) | periplasm | 3.4.16.4 | WP_032139629.1 | -